One subsystem of AGORA2 Staphylococcus epidermidis NIHLM070, a genome-scale metabolic model of Staphylococcus epidermidis NIHLM070, version 2.01: 3 reactions and 1 gene.

1. beta-fructofuranosidase, EC 3.2.1.26
   H2O + Sucrose 6-phosphate → D-Fructose + D-Glucose 6-phosphate  (cytosol)

2. Alpha-Glucosidase, EC 3.2.1.20
   H2O + Maltose → 2 D-glucose  (cytosol)
   Genes: Staphylococcus_epidermidis_NIHLM070__.RAST.CDS.805

3. maltose-6-phosphate hydrolase, EC 3.2.1.122
   H2O + Maltose 6-phosphate → D-Glucose 6-phosphate + D-glucose  (cytosol)

Subsystem: Starch and sucrose metabolism